One subsystem of MegaModel for ASV00057 from 10 GCFs (ModelSEED/ProjectNotebooks), a genome-scale metabolic model of Limosilactobacillus reuteri MM4-1A: 6 reactions and 6 genes.
The model file names no subsystems; reactions are grouped by the subsystem or pathway that their identifiers have in BiGG, VMH, KEGG or MetaCyc, so a group may be only a fragment of its pathway.

reaction | equation | compartment | EC | gene rule | PMID
Alanine Racemase | L-alanine <=> D-alanine | cytosol | 5.1.1.1 | 548485.3.1828.peg | -
D-alanine--D-alanine ligase (EC 6.3.2.4) | 2 D-alanine + ATP => D-Alanyl-D-alanine + ADP + H+ + phosphate | cytosol | 6.3.2.4 | 548485.3.peg.652 | -
Asparagine Synthase (Glutamine-Hydrolysing) | L-aspartate + ATP + L-glutamine + H2O => L-asparagine + AMP + L-glutamate + H+ + Diphosphate | cytosol | 6.3.5.4 | 548485.3.349_11.peg | -
L-Asparagine Amidohydrolase / Cyanoamino Acid Metabolism / Nitrogen Metabolism Ec:3.5.1.1 Ec:3.5.1.38 | L-asparagine + H2O => L-aspartate + Ammonium | cytosol | 3.5.1.38 | 548485.3.387_16.peg | -
asparagine synthetase | L-aspartate + ATP + Ammonium => AMP + L-asparagine + H+ + Diphosphate | cytosol | 6.3.1.1 | 548485.3.400.peg | -
Aspartate Transaminase | 2-Oxoglutarate + L-aspartate <=> Oxaloacetate + L-glutamate | cytosol | 2.6.1.1 | 548485.3.356.peg | -

Subsystem: Alanine and Aspartate Metabolism